One subsystem of KBase model GCF_000967305.2, a genome-scale metabolic model of Alcaligenes faecalis: 17 reactions and 23 genes.
The model file names no subsystems; reactions are grouped by the subsystem or pathway that their identifiers have in BiGG, VMH, KEGG or MetaCyc, so a group may be only a fragment of its pathway.

1. (S)-3-Hydroxyhexadecanoyl-CoA:NAD+ oxidoreductase, EC 1.1.1.211, 1.1.1.35
   NAD + (S)-3-Hydroxyhexadecanoyl-CoA ⇌ NADH + H+ + 3-Oxopalmitoyl-CoA  (cytosol)
   Genes: UZ73_RS11105 and UZ73_RS08810 and UZ73_RS16575 and UZ73_RS12195

2. myristoyl-CoA:acetylCoA C-myristoyltransferase, EC 2.3.1.155, 2.3.1.16
   Acetyl-CoA + Myristoyl-CoA ⇌ CoA + 3-Oxopalmitoyl-CoA  (cytosol)
   Genes: UZ73_RS12200 and UZ73_RS00665 and UZ73_RS05530 and UZ73_RS11110 and UZ73_RS09980 and UZ73_RS04355 and UZ73_RS00660

3. Hexanoyl-CoA:acetyl-CoA C-acyltransferase, EC 2.3.1.16
   Acetyl-CoA + Hexanoyl-CoA ⇌ CoA + 3-Oxooctanoyl-CoA  (cytosol)
   Genes: UZ73_RS12200 and UZ73_RS00665 and UZ73_RS05530 and UZ73_RS11110 and UZ73_RS09980 and UZ73_RS04355 and UZ73_RS00660

4. (S)-Hydroxyoctanoyl-CoA:NAD+ oxidoreductase, EC 1.1.1.211, 1.1.1.35
   NAD + (S)-Hydroxyoctanoyl-CoA ⇌ NADH + H+ + 3-Oxooctanoyl-CoA  (cytosol)
   Genes: UZ73_RS11105 and UZ73_RS08810 and UZ73_RS16575 and UZ73_RS12195

5. (S)-Hydroxydecanoyl-CoA hydro-lyase, EC 4.2.1.17, 4.2.1.74
   (S)-Hydroxydecanoyl-CoA ⇌ H2O + (2E)-Decenoyl-CoA  (cytosol)
   Genes: UZ73_RS10635 and UZ73_RS14295 and paaG and UZ73_RS01330 and UZ73_RS07535 and UZ73_RS06510 and UZ73_RS11105 and UZ73_RS14320 and UZ73_RS10510 and UZ73_RS08825 and UZ73_RS12195 and UZ73_RS12825 and UZ73_RS09380

6. (S)-3-Hydroxydodecanoyl-CoA hydro-lyase, EC 4.2.1.17, 4.2.1.74
   (S)-3-Hydroxydodecanoyl-CoA ⇌ H2O + (2E)-Dodecenoyl-CoA  (cytosol)
   Genes: UZ73_RS10635 and UZ73_RS14295 and paaG and UZ73_RS01330 and UZ73_RS07535 and UZ73_RS06510 and UZ73_RS11105 and UZ73_RS14320 and UZ73_RS10510 and UZ73_RS08825 and UZ73_RS12195 and UZ73_RS12825 and UZ73_RS09380

7. (S)-3-Hydroxytetradecanoyl-CoA:NAD+ oxidoreductase, EC 1.1.1.211, 1.1.1.35
   NAD + (S)-3-Hydroxytetradecanoyl-CoA ⇌ NADH + H+ + 3-Oxotetradecanoyl-CoA  (cytosol)
   Genes: UZ73_RS11105 and UZ73_RS08810 and UZ73_RS16575 and UZ73_RS12195

8. Lauroyl-CoA:acetyl-CoA C-acyltransferase, EC 2.3.1.16
   Acetyl-CoA + Lauroyl-CoA ⇌ CoA + 3-Oxotetradecanoyl-CoA  (cytosol)
   Genes: UZ73_RS12200 and UZ73_RS05530 and UZ73_RS00665 and UZ73_RS11110 and UZ73_RS09980 and UZ73_RS04355 and UZ73_RS00660

9. (S)-3-Hydroxyhexadecanoyl-CoA hydro-lyase, EC 4.2.1.17, 4.2.1.74
   (S)-3-Hydroxyhexadecanoyl-CoA ⇌ H2O + (2E)-Hexadecenoyl-CoA  (cytosol)
   Genes: UZ73_RS10635 and UZ73_RS14295 and UZ73_RS11105 and UZ73_RS14320 and UZ73_RS09380 and UZ73_RS07535 and paaG and UZ73_RS06510 and UZ73_RS01330 and UZ73_RS10510 and UZ73_RS08825 and UZ73_RS12825 and UZ73_RS12195

10. (S)-Hydroxydecanoyl-CoA:NAD+ oxidoreductase, EC 1.1.1.211, 1.1.1.35
   NAD + (S)-Hydroxydecanoyl-CoA ⇌ NADH + H+ + 3-Oxodecanoyl-CoA  (cytosol)
   Genes: UZ73_RS08810 and UZ73_RS16575 and UZ73_RS12195 and UZ73_RS11105

11. Octanoyl-CoA:acetyl-CoA C-acyltransferase, EC 2.3.1.16
   Acetyl-CoA + Octanoyl-CoA ⇌ CoA + 3-Oxodecanoyl-CoA  (cytosol)
   Genes: UZ73_RS12200 and UZ73_RS05530 and UZ73_RS00665 and UZ73_RS11110 and UZ73_RS09980 and UZ73_RS04355 and UZ73_RS00660

12. (S)-Hydroxyoctanoyl-CoA hydro-lyase, EC 4.2.1.17, 4.2.1.74
   (S)-Hydroxyoctanoyl-CoA ⇌ H2O + (2E)-Octenoyl-CoA  (cytosol)
   Genes: UZ73_RS10635 and UZ73_RS14295 and UZ73_RS11105 and UZ73_RS14320 and UZ73_RS01330 and UZ73_RS06510 and paaG and UZ73_RS09380 and UZ73_RS07535 and UZ73_RS10510 and UZ73_RS08825 and UZ73_RS12825 and UZ73_RS12195

13. Decanoyl-CoA:acetyl-CoA C-acyltransferase, EC 2.3.1.16
   Acetyl-CoA + Decanoyl-CoA ⇌ CoA + 3-Oxododecanoyl-CoA  (cytosol)
   Genes: UZ73_RS12200 and UZ73_RS05530 and UZ73_RS00665 and UZ73_RS11110 and UZ73_RS09980 and UZ73_RS04355 and UZ73_RS00660

14. (S)-3-Hydroxydodecanoyl-CoA:NAD+ oxidoreductase, EC 1.1.1.211, 1.1.1.35
   NAD + (S)-3-Hydroxydodecanoyl-CoA ⇌ NADH + H+ + 3-Oxododecanoyl-CoA  (cytosol)
   Genes: UZ73_RS08810 and UZ73_RS16575 and UZ73_RS12195 and UZ73_RS11105

15. (S)-Hydroxyhexanoyl-CoA:NAD+ oxidoreductase, EC 1.1.1.211, 1.1.1.35
   NAD + (S)-Hydroxyhexanoyl-CoA ⇌ NADH + H+ + 3-Oxohexanoyl-CoA  (cytosol)
   Genes: UZ73_RS08810 and UZ73_RS16575 and UZ73_RS12195 and UZ73_RS11105

16. butanoyl-CoA:acetyl-CoA C-butanoyltransferase, EC 2.3.1.16, 2.3.1.9
   Acetyl-CoA + Butyryl-CoA ⇌ CoA + 3-Oxohexanoyl-CoA  (cytosol)
   Genes: (UZ73_RS12200 and UZ73_RS05530 and UZ73_RS00665 and UZ73_RS11110 and UZ73_RS09980 and UZ73_RS04355 and UZ73_RS00660) or (UZ73_RS12200 and UZ73_RS00665 and UZ73_RS11110 and UZ73_RS04355 and pcaF and UZ73_RS00660)

17. (S)-3-Hydroxytetradecanoyl-CoA hydro-lyase, EC 4.2.1.17, 4.2.1.74
   (S)-3-Hydroxytetradecanoyl-CoA ⇌ H2O + (2E)-Tetradecenoyl-CoA  (cytosol)
   Genes: UZ73_RS10635 and UZ73_RS14295 and paaG and UZ73_RS01330 and UZ73_RS07535 and UZ73_RS06510 and UZ73_RS14320 and UZ73_RS11105 and UZ73_RS10510 and UZ73_RS08825 and UZ73_RS12195 and UZ73_RS12825 and UZ73_RS09380

Subsystem: Fatty acid elongation